SRR9206274.asm1 (Gibbons-Lab/2021_microbiome_course_data): Alanine and Aspartate Metabolism
Organism: an organism or community that the file does not name
9 reactions and 14 genes.
The model file names no subsystems; reactions are grouped by the subsystem or pathway that their identifiers have in BiGG, VMH, KEGG or MetaCyc, so a group may be only a fragment of its pathway.

1. Alanine racemase, EC 5.1.1.1
   L-Alanine <-> D-Alanine  (cytosol)
   Genes: k141_133_302 or k141_38_70
   Rhea 20249, 20250; KEGG R00401; MetaNetX MNXR95693

2. L-alanine transaminase, EC 2.6.1.2
   2-Oxoglutarate + L-Alanine <-> L-Glutamate + Pyruvate  (cytosol)
   Genes: k141_130_26 or k141_40_322 or k141_64_6 or k141_83_38
   Rhea 19453, 19454; KEGG R00258; MetaNetX MNXR95698

3. Aspartate transaminase, EC 2.6.1.1
   2-Oxoglutarate + L-Aspartate <-> L-Glutamate + Oxaloacetate  (cytosol)
   Genes: k141_39_9 or k141_40_322 or k141_83_38
   Rhea 21824, 21825; KEGG R00355; MetaNetX MNXR96079

4. L-asparaginase, EC 3.5.1.1, 3.5.1.38, 3.5.5.4
   L-Asparagine + H2O -> L-Aspartate + Ammonium  (periplasm)
   Genes: k141_113_80 or k141_52_50
   Rhea 21016, 21017; KEGG R00485; MetaNetX MNXR96056

5. L-asparaginase, EC 3.5.1.1, 3.5.1.38, 3.5.5.4
   L-Asparagine + H2O -> L-Aspartate + Ammonium  (cytosol)
   Genes: k141_113_80 or k141_36_98 or k141_52_50
   Rhea 21016, 21017; KEGG R00485; MetaNetX MNXR96056

6. Asparagine synthase (glutamine-hydrolysing), EC 6.3.5.4
   L-Aspartate + ATP + L-Glutamine + H2O -> AMP + L-Asparagine + L-Glutamate + H+ + Diphosphate  (cytosol)
   Genes: k141_113_59 or k141_36_98
   Rhea 12228, 12229; KEGG R00578; MetaNetX MNXR96059

7. Asparagine synthetase, EC 6.3.1.1, 6.3.5.4
   L-Aspartate + ATP + Ammonium -> AMP + L-Asparagine + H+ + Diphosphate  (cytosol)
   Genes: k141_113_59 or k141_131_281 or k141_52_50
   Rhea 11372, 11373; KEGG R00483; MetaNetX MNXR96060

8. L-aspartate oxidase, EC 1.4.3.16, 1.4.3.2
   L-Aspartate + H2O + O2 -> Hydrogen peroxide + Ammonium + Oxaloacetate  (cytosol)
   Genes: k141_18_15
   Rhea 19025, 19026; KEGG R00357; MetaNetX MNXR96088

9. L-aspartase, EC 4.3.1.1
   L-Aspartate -> Fumarate + Ammonium  (cytosol)
   Genes: k141_52_52
   Rhea 16601, 16602; KEGG R00490; MetaNetX MNXR96099

Genes: k141_133_302, k141_38_70, k141_130_26, k141_40_322, k141_64_6, k141_83_38, k141_113_80, k141_36_98, k141_52_50, k141_113_59, k141_131_281, k141_18_15, k141_52_52, k141_39_9